Pathway: Penicillin and cephalosporin biosynthesis - Asticcacaulis sp. MM231
KEGG pathway astm00311
Organism: Asticcacaulis sp. MM231 (Prokaryotes > Bacteria > Alphaproteobacteria > Asticcacaulis)
Projected from a reference pathway through KEGG orthologs, so not all of it need apply to this organism.
Only part of this genome's gene assignments is listed here.
Class: Metabolism > Biosynthesis of other secondary metabolites

Reactions
* Penicillin => Penicilloic acid. Penicillin + H2O <=> Penicilloic acid (R06363, EC 3.5.2.6). Catalysed by beta-lactamase class A: smeA (MMA231_02427).
